Pentose phosphate pathway - Francisella tularensis subsp. holarctica 425
KEGG pathway ftz00030
Organism: Francisella tularensis subsp. holarctica 425 (Prokaryotes > Bacteria > other Gammaproteobacteria > Francisella)
Derived from the reference map by orthology, which does not show that the pathway is active here.
Class: Metabolism > Carbohydrate metabolism

The pentose phosphate pathway is a process of glucose turnover that produces NADPH as reducing equivalents and pentoses as essential parts of nucleotides. There are two different phases in the pathway. One is irreversible oxidative phase in which glucose-6P is converted to ribulose-5P by oxidative decarboxylation, and NADPH is generated. The other is reversible non-oxidative phase in which phosphorylated sugars are interconverted to generate xylulose-5P, ribulose-5P, and ribose-5P. Phosphoribosyl pyrophosphate (PRPP) formed from ribose-5P is an activated compound used in the biosynthesis of histidine and purine/pyrimidine nucleotides. This pathway map also shows the Entner-Doudoroff pathway where 6-P-gluconate is dehydrated and then cleaved into pyruvate and glyceraldehyde-3P.

Pentose phosphate pathway, non-oxidative phase, fructose-6P => ribose-5P (module M00007, complete in this genome)
Step 1: D-Fructose 6-phosphate + D-Glyceraldehyde 3-phosphate <=> D-Erythrose 4-phosphate + D-Xylulose 5-phosphate (R01067, EC 2.2.1.1). Catalysed by transketolase: tkt (CH68_1231).
Step 2: D-Erythrose 4-phosphate + D-Fructose 6-phosphate <=> Sedoheptulose 7-phosphate + D-Glyceraldehyde 3-phosphate. Sedoheptulose 7-phosphate + D-Glyceraldehyde 3-phosphate <=> D-Erythrose 4-phosphate + D-Fructose 6-phosphate (R08575, EC 2.2.1.2). Catalysed by transaldolase: tal (CH68_1191).
Step 3: Sedoheptulose 7-phosphate + D-Glyceraldehyde 3-phosphate <=> D-Ribose 5-phosphate + D-Xylulose 5-phosphate (R01641, EC 2.2.1.1). Catalysed by transketolase: tkt.
Step 4: D-Xylulose 5-phosphate <=> D-Ribulose 5-phosphate. D-Ribulose 5-phosphate <=> D-Xylulose 5-phosphate (R01529, EC 5.1.3.1). Catalysed by ribulose-phosphate 3-epimerase: rpe (CH68_1560).
Step 5: D-Ribulose 5-phosphate <=> D-Ribose 5-phosphate. D-Ribose 5-phosphate <=> D-Ribulose 5-phosphate (R01056, EC 5.3.1.6). Catalysed by ribose 5-phosphate isomerase A: rpiA (CH68_795).

Pentose phosphate pathway (Pentose phosphate cycle) (module M00004, partly present)
Step 1: beta-D-Glucose 6-phosphate => D-Glucono-1,5-lactone 6-phosphate. Reaction R02736 or R10907. No gene is listed for this step.
Step 2: D-Glucono-1,5-lactone 6-phosphate => 6-Phospho-D-gluconate. Reaction R02035. No gene is listed for this step.
Step 3: 6-Phospho-D-gluconate => D-Ribulose 5-phosphate. Reaction R01528 or R10221. No gene is listed for this step.
Step 4: D-Ribulose 5-phosphate <=> D-Xylulose 5-phosphate. Reaction R01529 (rpe), as in step 4 of module M00007.
Step 5: From the product of step 3: D-Ribulose 5-phosphate <=> D-Ribose 5-phosphate. Reaction R01056 (rpiA), as in step 5 of module M00007.
Step 6: D-Ribose 5-phosphate + D-Xylulose 5-phosphate <=> Sedoheptulose 7-phosphate + D-Glyceraldehyde 3-phosphate. Reaction R01641 (tkt), as in step 3 of module M00007.
Step 7: Sedoheptulose 7-phosphate + D-Glyceraldehyde 3-phosphate <=> D-Erythrose 4-phosphate + D-Fructose 6-phosphate. Reaction R08575 (tal), as in step 2 of module M00007.
Step 8: D-Erythrose 4-phosphate + D-Xylulose 5-phosphate <=> D-Fructose 6-phosphate + D-Glyceraldehyde 3-phosphate. Reaction R01067 (tkt), as in step 1 of module M00007.
Step 9: D-Fructose 6-phosphate <=> alpha-D-Glucose 6-phosphate. alpha-D-Glucose 6-phosphate <=> D-Fructose 6-phosphate (R13199, EC 5.3.1.9). Catalysed by glucose-6-phosphate isomerase: pgi (CH68_1601).
Step 10: alpha-D-Glucose 6-phosphate <=> beta-D-Glucose 6-phosphate (R02739, EC 5.3.1.9). Catalysed by glucose-6-phosphate isomerase: pgi.

Further reactions
  D-Fructose 1,6-bisphosphate <=> D-Glyceraldehyde 3-phosphate. D-Fructose 1,6-bisphosphate <=> Glycerone phosphate + D-Glyceraldehyde 3-phosphate (R01068, EC 4.1.2.13). Catalysed by fructose-bisphosphate aldolase, class II: fba (CH68_1235).
  D-Ribose 5-phosphate <=> 5-Phospho-alpha-D-ribose 1-diphosphate. ATP + D-Ribose 5-phosphate <=> AMP + 5-Phospho-alpha-D-ribose 1-diphosphate (R01049, EC 2.7.6.1). Catalysed by ribose-phosphate pyrophosphokinase: prs (CH68_1018).
  D-Fructose 1,6-bisphosphate => D-Fructose 6-phosphate. D-Fructose 1,6-bisphosphate + H2O <=> D-Fructose 6-phosphate + Orthophosphate (R00762, EC 3.1.3.11). Catalysed by fructose-1,6-bisphosphatase II: glpX (CH68_1839).
  alpha-D-Glucose 6-phosphate <=> beta-D-Fructose 6-phosphate (R02740, EC 5.3.1.9). Catalysed by glucose-6-phosphate isomerase: pgi.
  alpha-D-Ribose 1-phosphate <=> D-Ribose 5-phosphate (R01057, EC 5.4.2.2, 5.4.2.7). Catalysed by phosphoglucomutase: CH68_519; phosphopentomutase: deoB (CH68_1800).
  2-Deoxy-D-ribose 1-phosphate <=> 2-Deoxy-D-ribose 5-phosphate (R02749, EC 5.4.2.7). Catalysed by phosphopentomutase: deoB.
  2-Deoxy-D-ribose 5-phosphate <=> D-Glyceraldehyde 3-phosphate. 2-Deoxy-D-ribose 5-phosphate <=> D-Glyceraldehyde 3-phosphate + Acetaldehyde (R01066, EC 4.1.2.4). Catalysed by deoxyribose-phosphate aldolase: deoC (CH68_1799).

Compounds on the reference map, across all species
Pyruvate; D-Glucose; D-Fructose 6-phosphate; D-Ribose 5-phosphate; D-Glyceraldehyde 3-phosphate; 5-Phospho-alpha-D-ribose 1-diphosphate; D-Ribose; 3-Phospho-D-glycerate; D-Glucono-1,5-lactone; D-Ribulose 5-phosphate; 2-Dehydro-3-deoxy-D-gluconate; beta-D-Glucose; D-Xylulose 5-phosphate; D-Gluconic acid; D-Glycerate; D-Erythrose 4-phosphate; 6-Phospho-D-gluconate; D-Fructose 1,6-bisphosphate; D-Glyceraldehyde; alpha-D-Ribose 1-phosphate; 2-Phospho-D-glycerate; alpha-D-Glucose 6-phosphate; 2-Deoxy-D-ribose 1-phosphate; 2-Deoxy-D-ribose 5-phosphate; D-Ribose 1,5-bisphosphate; beta-D-Glucose 6-phosphate; D-Ribulose 1,5-bisphosphate; 6-Phospho-2-dehydro-D-gluconate; D-Glucono-1,5-lactone 6-phosphate; Deoxyribose; Sedoheptulose; 2-Amino-2-deoxy-D-gluconate; 2-Dehydro-3-deoxy-6-phospho-D-gluconate; Sedoheptulose 7-phosphate; D-arabino-Hex-3-ulose 6-phosphate; 2-Keto-D-gluconic acid; D-Glucosaminate-6-phosphate

Modules complete in this genome
  PRPP biosynthesis, ribose-5P => PRPP (M00005)
  Pentose phosphate pathway, non-oxidative phase, fructose-6P => ribose-5P (M00007)

Related pathways
  Glycolysis / Gluconeogenesis; Pentose and glucuronate interconversions; Galactose metabolism; Purine metabolism; Pyrimidine metabolism; Glyoxylate and dicarboxylate metabolism; Vitamin B6 metabolism
